Nucleotide metabolism - Achromobacter sp. JD417
KEGG pathway achj01232
Organism: Achromobacter sp. JD417 (Prokaryotes > Bacteria > Betaproteobacteria > Achromobacter)
The steps and any description are KEGG's general ones. This genome's genes are matched to them by orthology.
Only part of this genome's gene assignments is listed here.
Class: Pathway map

Pyrimidine ribonucleotide biosynthesis, UMP => UDP/UTP,CDP/CTP (module M00052, complete in this genome):
Step 1: UMP <=> UDP. ATP + UMP <=> ADP + UDP (R00158, EC 2.7.4.22). Catalysed by uridylate kinase: pyrH (LN047_11425).
Step 2: UDP <=> UTP. ATP + UDP <=> ADP + UTP (R00156, EC 2.7.4.6). Catalysed by nucleoside-diphosphate kinase: ndk (LN047_08975).
Step 3: UTP => CTP. ATP + UTP + Ammonia <=> ADP + Orthophosphate + CTP (R00571, EC 6.3.4.2). Catalysed by CTP synthase: LN047_06785. Alternatively: ATP + UTP + L-Glutamine + H2O <=> ADP + Orthophosphate + CTP + L-Glutamate (R00573, EC 6.3.4.2). Catalysed by CTP synthase: LN047_06785.
Step 4: CTP <=> CDP. ATP + CDP <=> ADP + CTP (R00570, EC 2.7.4.6). Catalysed by nucleoside-diphosphate kinase: ndk.

Adenine ribonucleotide biosynthesis, IMP => ADP,ATP (module M00049, complete in this genome):
Step 1: IMP => N6-(1,2-Dicarboxyethyl)-AMP. GTP + IMP + L-Aspartate <=> GDP + Orthophosphate + N6-(1,2-Dicarboxyethyl)-AMP (R01135, EC 6.3.4.4). Catalysed by adenylosuccinate synthase: LN047_09045.
Step 2: N6-(1,2-Dicarboxyethyl)-AMP => AMP. N6-(1,2-Dicarboxyethyl)-AMP <=> Fumarate + AMP (R01083, EC 4.3.2.2). Catalysed by adenylosuccinate lyase: purB (LN047_08145).
Step 3: AMP <=> ADP. ATP + AMP <=> 2 ADP (R00127, EC 2.7.4.3). Catalysed by adenylate kinase: adk (LN047_16890).
Step 4: ADP <=> ATP. ATP + NDP <=> ADP + Nucleoside triphosphate (R00331, EC 2.7.4.6). Catalysed by nucleoside-diphosphate kinase: ndk.

Deoxyribonucleotide biosynthesis, ADP/GDP/CDP/UDP => dATP/dGTP/dCTP/dUTP (module M00053, partly present):
Step 1: ADP => dADP. Reaction R02017.
Step 2: dADP <=> dATP. ATP + dADP <=> ADP + dATP (R01137, EC 2.7.4.6). Catalysed by nucleoside-diphosphate kinase: ndk.
Step 3: New starting compound: GDP => dGDP. Reaction R02019.
Step 4: dGDP <=> dGTP. ATP + dGDP <=> ADP + dGTP (R01857, EC 2.7.4.6). Catalysed by nucleoside-diphosphate kinase: ndk.
Step 5: New starting compound: CDP => dCDP. Reaction R02024.
Step 6: dCDP <=> dCTP. ATP + dCDP <=> ADP + dCTP (R02326, EC 2.7.4.6). Catalysed by nucleoside-diphosphate kinase: ndk.
Step 7: New starting compound: UDP <=> dUDP. Reaction R02018.
Step 8: dUDP <=> dUTP. ATP + dUDP <=> ADP + dUTP (R02331, EC 2.7.4.6). Catalysed by nucleoside-diphosphate kinase: ndk.

Guanine ribonucleotide biosynthesis, IMP => GDP,GTP (module M00050, partly present):
Step 1: IMP => Xanthosine 5'-phosphate. IMP + NAD+ + H2O <=> Xanthosine 5'-phosphate + NADH + H+ (R01130, EC 1.1.1.205). Catalysed by IMP dehydrogenase: guaB (LN047_15700).
Step 2: Xanthosine 5'-phosphate => GMP. Reaction R01230 or R01231.
Step 3: GMP <=> GDP. ATP + GMP <=> ADP + GDP (R00332, EC 2.7.4.8). Catalysed by guanylate kinase: gmk (LN047_12890).
Step 4: GDP <=> GTP. ATP + GDP <=> ADP + GTP (R00330, EC 2.7.4.6). Catalysed by nucleoside-diphosphate kinase: ndk.

Further reactions:
  dTMP => dTDP. ATP + dTMP <=> ADP + dTDP (R02094, EC 2.7.4.9). Catalysed by dTMP kinase: tmk (LN047_11600).
  dTDP <=> dTTP. ATP + dTDP <=> ADP + dTTP (R02093, EC 2.7.4.6). Catalysed by nucleoside-diphosphate kinase: ndk.
  IMP => Inosine. IMP + H2O <=> Inosine + Orthophosphate (R01126, EC 3.1.3.5). Catalysed by 5'/3'-nucleotidase: surE (LN047_12685).
  AMP => Adenosine. AMP + H2O <=> Adenosine + Orthophosphate (R00183, EC 3.1.3.5). Catalysed by 5'/3'-nucleotidase: surE.
  Hypoxanthine => Xanthine. Hypoxanthine + NAD+ + H2O <=> Xanthine + NADH + H+ (R01768, EC 1.17.1.4). Catalysed by xanthine dehydrogenase YagT iron-sulfur-binding subunit: paoA (LN047_23215).
  GMP => Guanosine. GMP + H2O <=> Guanosine + Orthophosphate (R01227, EC 3.1.3.5). Catalysed by 5'/3'-nucleotidase: surE.
  dGTP => Deoxyguanosine. dGTP + H2O <=> Deoxyguanosine + Triphosphate (R01856, EC 3.1.5.1). Catalysed by dGTPase: LN047_27985.
  dGMP => Deoxyguanosine. dGMP + H2O <=> Deoxyguanosine + Orthophosphate (R01968, EC 3.1.3.5). Catalysed by 5'/3'-nucleotidase: surE.
  dGMP <=> dGDP. ATP + dGMP <=> ADP + dGDP (R02090, EC 2.7.4.8). Catalysed by guanylate kinase: gmk.
  Uracil => UMP. UMP + Diphosphate <=> Uracil + 5-Phospho-alpha-D-ribose 1-diphosphate (R00966, EC 2.4.2.9). Catalysed by uracil phosphoribosyltransferase: upp (LN047_21995).
  UMP => Uridine. UMP + H2O <=> Uridine + Orthophosphate (R00963, EC 3.1.3.5). Catalysed by 5'/3'-nucleotidase: surE.
  CMP => Cytidine. CMP + H2O <=> Cytidine + Orthophosphate (R00511, EC 3.1.3.5). Catalysed by 5'/3'-nucleotidase: surE.
  CMP <=> CDP. ATP + CMP <=> ADP + CDP (R00512, EC 2.7.4.25). Catalysed by CMP/dCMP kinase: cmk (LN047_07300).
  dUMP => dUDP. ATP + dUMP <=> ADP + dUDP (R02098, EC 2.7.4.9). Catalysed by dTMP kinase: tmk.
  dUMP => Deoxyuridine. dUMP + H2O <=> Deoxyuridine + Orthophosphate (R02102, EC 3.1.3.5). Catalysed by 5'/3'-nucleotidase: surE.
  dCMP => Deoxycytidine. dCMP + H2O <=> Deoxycytidine + Orthophosphate (R01664, EC 3.1.3.5). Catalysed by 5'/3'-nucleotidase: surE.
  dCMP <=> dCDP. ATP + dCMP <=> ADP + dCDP (R01665, EC 2.7.4.25). Catalysed by CMP/dCMP kinase: cmk.
  dCTP => dUTP. dCTP + H2O <=> dUTP + Ammonia (R02325, EC 3.5.4.13). Catalysed by dCTP deaminase: dcd (LN047_24635).
  dTMP => Thymidine. dTMP + H2O <=> Thymidine + Orthophosphate (R01569, EC 3.1.3.5). Catalysed by 5'/3'-nucleotidase: surE.
  Xanthosine 5'-phosphate => Xanthosine. Xanthosine 5'-phosphate + H2O <=> Xanthosine + Orthophosphate (R02719, EC 3.1.3.5). Catalysed by 5'/3'-nucleotidase: surE.
  XTP => Xanthosine 5'-phosphate. XTP + H2O <=> Xanthosine 5'-phosphate + Diphosphate (R02720, EC 3.6.1.66). Catalysed by XTP/dITP diphosphohydrolase: rdgB (LN047_12945).
  dIDP <=> dITP. ATP + dIDP <=> ADP + dITP (R03530, EC 2.7.4.6). Catalysed by nucleoside-diphosphate kinase: ndk.
  dITP => 2'-Deoxyinosine 5'-phosphate. dITP + H2O <=> 2'-Deoxyinosine 5'-phosphate + Diphosphate (R03531, EC 3.6.1.66). Catalysed by XTP/dITP diphosphohydrolase: rdgB.
  2'-Deoxyinosine 5'-phosphate => Deoxyinosine. 2'-Deoxyinosine 5'-phosphate + H2O <=> Deoxyinosine + Orthophosphate (R12958, EC 3.1.3.5). Catalysed by 5'/3'-nucleotidase: surE.
  IDP <=> ITP. ATP + IDP <=> ADP + ITP (R00722, EC 2.7.4.6). Catalysed by nucleoside-diphosphate kinase: ndk.
  dAMP <=> dADP. ATP + dAMP <=> ADP + dADP (R01547, EC 2.7.4.3). Catalysed by adenylate kinase: adk.
  dAMP => Deoxyadenosine. dAMP + H2O <=> Deoxyadenosine + Orthophosphate (R02088, EC 3.1.3.5). Catalysed by 5'/3'-nucleotidase: surE.

Modules complete in this genome:
  Adenine ribonucleotide biosynthesis, IMP => ADP,ATP (M00049)
  Pyrimidine ribonucleotide biosynthesis, UMP => UDP/UTP,CDP/CTP (M00052)
